# Cardiolipin Biosynthesis CL(14:0/18:0/18:2(9Z,12Z)/22:1(13Z)) (SMP0096729, PW097752)

Organism: Drosophila melanogaster
Category: Metabolic

## Description
Cardiolipin (CL) is an important component of the inner mitochondrial membrane where it constitutes about 20% of the total lipid composition. It is essential for the optimal function of numerous enzymes that are involved in mitochondrial energy metabolism (Wikipedia). Cardiolipin biosynthesis occurs mainly in the mitochondria, but there also exists an alternative synthesis route for CDP-diacylglycerol that takes place in the endoplasmic reticulum. This second route may supplement this pathway. All membrane-localized enzymes are coloured dark green in the image. First, dihydroxyacetone phosphate (or glycerone phosphate) from glycolysis is used by the cytosolic enzyme glycerol-3-phosphate dehydrogenase [NAD(+)] to synthesize sn-glycerol 3-phosphate. Second, the mitochondrial outer membrane enzyme glycerol-3-phosphate acyltransferase esterifies an acyl-group to the sn-1 position of sn-glycerol 3-phosphate to form 1-acyl-sn-glycerol 3-phosphate (lysophosphatidic acid or LPA). Third, the enzyme 1-acyl-sn-glycerol-3-phosphate acyltransferase converts LPA into phosphatidic acid (PA or 1,2-diacyl-sn-glycerol 3-phosphate) by esterifying an acyl-group to the sn-2 position of the glycerol backbone. PA is then transferred to the inner mitochondrial membrane to continue cardiolipin synthesis. Fourth, magnesium-dependent phosphatidate cytidylyltransferase catalyzes the conversion of PA into CDP-diacylglycerol. Fifth, CDP-diacylglycerol--glycerol-3-phosphate 3-phosphatidyltransferase synthesizes phosphatidylglycerophosphate (PGP). Sixth, phosphatidylglycerophosphatase and protein-tyrosine phosphatase dephosphorylates PGP to form phosphatidylglycerol (PG). Last, cardiolipin synthase catalyzes the synthesis of cardiolipin by transferring a phosphatidyl group from a second CDP-diacylglycerol to PG. It requires a divalent metal cation cofactor.

## Steps
1. NADH + Dihydroxyacetone phosphate + Hydrogen Ion => NAD + Glycerol 3-phosphate; enzyme: Glycerol-3-phosphate dehydrogenase [NAD(+)], cytoplasmic (Gpdh)
2. Tetradecanoyl-CoA + Glycerol 3-phosphate => Coenzyme A + LPA(14:0/0:0); enzyme: BcDNA.GH07066 (mino)
3. Stearoyl-CoA + LPA(14:0/0:0) => Coenzyme A + PA(14:0/18:0); enzyme: 1-acyl-sn-glycerol-3-phosphate acyltransferase (Agpat1)
4. Transport: PA(14:0/18:0) [Mitochondrial Outer Membrane] => PA(14:0/18:0) [Mitochondrial Inner Membrane]
5. Cytidine triphosphate + PA(14:0/18:0) => CDP-DG(14:0/18:0) + Pyrophosphate; enzyme: Phosphatidate cytidylyltransferase (CdsA-RA); EC 2.7.7.41
6. CDP-DG(14:0/18:0) + Glycerol 3-phosphate => Cytidine monophosphate + PGP(14:0/18:0); enzyme: CDP-diacylglycerol--glycerol-3-phosphate 3-phosphatidyltransferase (PL D); EC 2.7.8.5
7. Water + PGP(14:0/18:0) => PG(14:0/18:0) + Phosphate; enzyme: Phosphatidylglycerophosphatase and protein-tyrosine phosphatase 1 (PTPMT1)
8. CDP-DG(18:2(9Z,12Z)/22:1(13Z)) + PG(14:0/18:0) => Cytidine monophosphate + CL(14:0/18:0/18:2(9Z,12Z)/22:1(13Z)); enzyme: Probable cardiolipin synthase (CMP-forming) (CLS)

## Linked pathways
Glycolysis via Dihydroxyacetone phosphate

## Proteins
Phosphatidate cytidylyltransferase (CdsA-RA, B6IDT4); BcDNA.GH07066 (mino, Q9Y137); 1-acyl-sn-glycerol-3-phosphate acyltransferase (Agpat1, Q9VYJ4); Glycerol-3-phosphate dehydrogenase [NAD(+)], cytoplasmic (Gpdh, Q9VML0); CDP-diacylglycerol--glycerol-3-phosphate 3-phosphatidyltransferase (PL D, Q9VE36); Phosphatidylglycerophosphatase and protein-tyrosine phosphatase 1 (PTPMT1, Q9VCI6); Probable cardiolipin synthase (CMP-forming) (CLS, Q9VBN4)

## Metabolites
CDP-DG(14:0/18:0); CDP-DG(18:2(9Z,12Z)/22:1(13Z)); CL(14:0/18:0/18:2(9Z,12Z)/22:1(13Z)); Coenzyme A; Cytidine monophosphate; Cytidine triphosphate; Dihydroxyacetone phosphate; Glycerol 3-phosphate; Hydrogen Ion; LPA(14:0/0:0); NAD; NADH; PA(14:0/18:0); PG(14:0/18:0); PGP(14:0/18:0); Phosphate; Pyrophosphate; Stearoyl-CoA; Tetradecanoyl-CoA; Water